Pentose phosphate pathway in Limosilactobacillus mucosae
Subsystem of Limosilactobacillus_mucosae_MAG_02_testmultiplegenomes (TheMEMOLab/SalmonMicrobialGenomeAtlas_SMGA), a genome-scale metabolic model of Limosilactobacillus mucosae. It holds 16 reactions and 18 genes.

- ATP + 2-deoxy-D-ribose -> 2-deoxy-D-ribose 5-phosphate(2-) + ADP + H+ in the cytosol. Deoxyribokinase (EC 2.7.1.15), encoded by Limosilactobacillus_mucosae_MAG_02__testmultiplegenomes.RAST.CDS.628 or Limosilactobacillus_mucosae_MAG_02__testmultiplegenomes.RAST.CDS.315 or Limosilactobacillus_mucosae_MAG_02__testmultiplegenomes.RAST.CDS.815 or Limosilactobacillus_mucosae_MAG_02__testmultiplegenomes.RAST.CDS.189.
- 2-deoxy-D-ribose 5-phosphate(2-) <-> Acetaldehyde + Glyceraldehyde 3-phosphate in the cytosol. 2-Deoxy-D-ribose-5-phosphate acetaldehyde-lyase, encoded by Limosilactobacillus_mucosae_MAG_02__testmultiplegenomes.RAST.CDS.1497.
- Glyceraldehyde 3-phosphate + Sedoheptulose 7-phosphate <-> D-Erythrose 4-phosphate + D-Fructose 6-phosphate in the cytosol. Transaldolase (EC 2.2.1.2), encoded by Limosilactobacillus_mucosae_MAG_02__testmultiplegenomes.RAST.CDS.773.
- D-Erythrose 4-phosphate + D-xylulose 5-phosphate(2-) <-> D-Fructose 6-phosphate + Glyceraldehyde 3-phosphate in the cytosol. Transketolase (EC 2.2.1.1), encoded by Limosilactobacillus_mucosae_MAG_02__testmultiplegenomes.RAST.CDS.772.
- alpha-D-Ribose 5-phosphate + D-xylulose 5-phosphate(2-) <-> Glyceraldehyde 3-phosphate + Sedoheptulose 7-phosphate in the cytosol. Transketolase (EC 2.2.1.1), encoded by Limosilactobacillus_mucosae_MAG_02__testmultiplegenomes.RAST.CDS.772.
- 2-Deoxy-D-ribose 1-phosphate <-> 2-deoxy-D-ribose 5-phosphate(2-) in the cytosol. 2-Deoxy-D-Ribose 1-Phosphate 1, 5-Phosphomutase Ec:5.4.2.7, encoded by Limosilactobacillus_mucosae_MAG_02__testmultiplegenomes.RAST.CDS.1498 or Limosilactobacillus_mucosae_MAG_02__testmultiplegenomes.RAST.CDS.974.
- ATP + D-gluconate -> 6-Phospho-D-gluconate + ADP + H+ in the cytosol. gluconokinase (EC 2.7.1.12), encoded by Limosilactobacillus_mucosae_MAG_02__testmultiplegenomes.RAST.CDS.939.
- 6-phospho-D-glucono-1,5-lactone + H2O -> 6-Phospho-D-gluconate + H+ in the cytosol. 6-Phosphogluconolactonase (EC 3.1.1.31), encoded by Limosilactobacillus_mucosae_MAG_02__testmultiplegenomes.RAST.CDS.1443.
- alpha-D-Ribose 1-phosphate <-> alpha-D-Ribose 5-phosphate in the cytosol. Phosphopentomutase (EC 5.4.2, 5.4.2.2, 5.4.2.7), encoded by Limosilactobacillus_mucosae_MAG_02__testmultiplegenomes.RAST.CDS.974 or Limosilactobacillus_mucosae_MAG_02__testmultiplegenomes.RAST.CDS.1498.
- ATP + alpha-D-Ribose 5-phosphate <-> AMP + H+ + 5-Phospho-alpha-D-ribose 1-diphosphate in the cytosol. Phosphoribosylpyrophosphate Synthetase (EC 2.7.6.1), encoded by Limosilactobacillus_mucosae_MAG_02__testmultiplegenomes.RAST.CDS.1385 or Limosilactobacillus_mucosae_MAG_02__testmultiplegenomes.RAST.CDS.1644.
- alpha-D-Ribose 5-phosphate <-> D-ribulose 5-phosphate(2-) in the cytosol. Ribose-5-Phosphate Isomerase (EC 5.3.1.6), encoded by Limosilactobacillus_mucosae_MAG_02__testmultiplegenomes.RAST.CDS.391.
- D-ribulose 5-phosphate(2-) <-> D-xylulose 5-phosphate(2-) in the cytosol. Ribulose 5-Phosphate 3-Epimerase (EC 5.1.3.1), encoded by Limosilactobacillus_mucosae_MAG_02__testmultiplegenomes.RAST.CDS.1209.
- ATP + D-ribose -> ADP + H+ + alpha-D-Ribose 5-phosphate in the cytosol. Ribokinase (EC 2.7.1.15), encoded by Limosilactobacillus_mucosae_MAG_02__testmultiplegenomes.RAST.CDS.189 or Limosilactobacillus_mucosae_MAG_02__testmultiplegenomes.RAST.CDS.315 or Limosilactobacillus_mucosae_MAG_02__testmultiplegenomes.RAST.CDS.628 or Limosilactobacillus_mucosae_MAG_02__testmultiplegenomes.RAST.CDS.815.
- ATP + D-ribulose -> ADP + H+ + D-ribulose 5-phosphate(2-) in the cytosol. D-Ribulokinase, encoded by Limosilactobacillus_mucosae_MAG_02__testmultiplegenomes.RAST.CDS.30 or Limosilactobacillus_mucosae_MAG_02__testmultiplegenomes.RAST.CDS.735.
- ATP + L-Ribulose -> ADP + H+ + L-Ribulose 5-phosphate in the cytosol. L-ribulokinase (L-ribulose) (EC 2.7.1.16), encoded by Limosilactobacillus_mucosae_MAG_02__testmultiplegenomes.RAST.CDS.30 or Limosilactobacillus_mucosae_MAG_02__testmultiplegenomes.RAST.CDS.735.
- ATP + D-xylulose -> ADP + H+ + D-xylulose 5-phosphate(2-) in the cytosol. Xylulokinase (EC 2.7.1.17), encoded by Limosilactobacillus_mucosae_MAG_02__testmultiplegenomes.RAST.CDS.917.

Genes: Limosilactobacillus_mucosae_MAG_02__testmultiplegenomes.RAST.CDS.628, Limosilactobacillus_mucosae_MAG_02__testmultiplegenomes.RAST.CDS.315, Limosilactobacillus_mucosae_MAG_02__testmultiplegenomes.RAST.CDS.815, Limosilactobacillus_mucosae_MAG_02__testmultiplegenomes.RAST.CDS.189, Limosilactobacillus_mucosae_MAG_02__testmultiplegenomes.RAST.CDS.1497, Limosilactobacillus_mucosae_MAG_02__testmultiplegenomes.RAST.CDS.939, Limosilactobacillus_mucosae_MAG_02__testmultiplegenomes.RAST.CDS.1443, Limosilactobacillus_mucosae_MAG_02__testmultiplegenomes.RAST.CDS.974, Limosilactobacillus_mucosae_MAG_02__testmultiplegenomes.RAST.CDS.1498, Limosilactobacillus_mucosae_MAG_02__testmultiplegenomes.RAST.CDS.1385, Limosilactobacillus_mucosae_MAG_02__testmultiplegenomes.RAST.CDS.1644, Limosilactobacillus_mucosae_MAG_02__testmultiplegenomes.RAST.CDS.30, Limosilactobacillus_mucosae_MAG_02__testmultiplegenomes.RAST.CDS.735, Limosilactobacillus_mucosae_MAG_02__testmultiplegenomes.RAST.CDS.1209, Limosilactobacillus_mucosae_MAG_02__testmultiplegenomes.RAST.CDS.391, Limosilactobacillus_mucosae_MAG_02__testmultiplegenomes.RAST.CDS.773, Limosilactobacillus_mucosae_MAG_02__testmultiplegenomes.RAST.CDS.772, Limosilactobacillus_mucosae_MAG_02__testmultiplegenomes.RAST.CDS.917